Lactobacillus pentosus strain SLC13 (Tjmoutinho/Lactobacillus): Starch and sucrose metabolism
Organism: Lactiplantibacillus pentosus
9 reactions and 14 genes.
The model file names no subsystems; reactions are grouped by the subsystem or pathway that their identifiers have in BiGG, VMH, KEGG or MetaCyc, so a group may be only a fragment of its pathway.

1. ATP:alpha-D-glucose-1-phosphate adenylyltransferase, EC 2.7.7.27
   ATP + Glucose-1-phosphate ⇌ PPi + ADPglucose  (cytosol)
   Genes: 1589_._15_._peg_._1718 and 1589_._15_._peg_._1719

2. alpha,alpha-Trehalose:orthophosphate beta-D-glucosyltransferase, EC 2.4.1.64
   Phosphate + TRHL ⇌ D-Glucose + beta-D-Glucose 1-phosphate  (cytosol)
   Genes: 1589_._15_._peg_._101 or 1589_._15_._peg_._1556

3. Maltose:phosphate 1-beta-D-glucosyltransferase, EC 2.4.1.8
   Phosphate + Maltose ⇌ D-Glucose + beta-D-Glucose 1-phosphate  (cytosol)
   Genes: 1589_._15_._peg_._101 or 1589_._15_._peg_._1556

4. alpha,alpha-Trehalose-6-phosphate phosphoglucohydrolase, EC 3.2.1.122, 3.2.1.93
   H2O + Trehalose 6-phosphate ⇌ D-Glucose + D-glucose-6-phosphate  (cytosol)
   Genes: 1589_._15_._peg_._1472 or 1589_._15_._peg_._1883

5. Maltodextrin glucosidase (maltotriose), EC 2.4.1.8, 3.2.1.20
   H2O + Amylotriose ⇌ D-Glucose + Maltose  (cytosol)
   Genes: 1589_._15_._peg_._1542 or 1589_._15_._peg_._1546 or 1589_._15_._peg_._1563

6. Dextrin 6-alpha-D-glucanohydrolase, EC 3.2.1.33
   H2O + Starch ⇌ D-Glucose + Amylose  (cytosol)
   Genes: 1589_._15_._peg_._1858

7. maltose glucohydrolase, EC 3.2.1.20
   H2O + Maltose → 2 D-Glucose  (cytosol)
   Genes: (1589_._15_._peg_._1542 or 1589_._15_._peg_._1546 or 1589_._15_._peg_._1563) or 1589_._15_._peg_._1566

8. beta-D-Glucose 1-phosphate 1,6-phosphomutase, EC 5.4.2.6
   beta-D-Glucose 1-phosphate ⇌ beta-D-Glucose 6-phosphate  (cytosol)
   Genes: (1589_._15_._peg_._1672 or 1589_._15_._peg_._1713) or (1589_._15_._peg_._1672 or 1589_._15_._peg_._1713)

9. 3-phospho-D-glyceroyl-phosphate:alpha-D-glucose-1-phosphate 6-phosphotransferase, EC 2.7.1.106
   H+ + Glucose-1-phosphate + 1,3-Bisphospho-D-glycerate ⇌ 3-Phosphoglycerate + alpha-D-glucose-1,6-biphosphate  (cytosol)
   Genes: 1589_._15_._peg_._3342

Genes: 1589_._15_._peg_._1542, 1589_._15_._peg_._1546, 1589_._15_._peg_._1563, 1589_._15_._peg_._1566, 1589_._15_._peg_._1718, 1589_._15_._peg_._1719, 1589_._15_._peg_._101, 1589_._15_._peg_._1556, 1589_._15_._peg_._3342, 1589_._15_._peg_._1672, 1589_._15_._peg_._1713, 1589_._15_._peg_._1472, 1589_._15_._peg_._1883, 1589_._15_._peg_._1858